One subsystem of Path2Models BMID000000141928, a genome-scale metabolic model of Pelagibacter ubique (strain HTCC1062): 1 reaction and 3 genes.
The model assigns no subsystems; reactions are grouped by the KEGG pathway of their KEGG reaction, so a group may be only a fragment of its pathway. Arrows are two-way because the pipeline did not curate directions.

reaction | equation | compartment | EC | gene rule | PMID
Aldehyde:NAD+ oxidoreductase | H2O + perillyl aldehyde + NAD(+) <-> 2 H(+) + NADH(2-) + perillate | intracellular | 1.2.1.3 | adh [SAR11_0756] or SAR11_RS04010 [SAR11_0796] or SAR11_RS06650 [SAR11_1328] | -

Subsystem: Limonene and pinene degradation